Fructose and mannose metabolism in Acinetobacter baumannii strain 1400867.3
Subsystem of iCN718 strain model 1400867.3, a genome-scale metabolic model of Acinetobacter baumannii strain 1400867.3. It holds 6 reactions and 16 genes.

1. Fructose-1-phosphate kinase (FRUK), EC 2.7.1.56
   ATP C10H12N5O13P3 + D-Fructose 1-phosphate → ADP C10H12N5O10P2 + D-Fructose 1,6-bisphosphate + H+  (cytosol)
   Genes: ABAYE1613

2. D Fructose 1 phosphate D glyceraldehyde 3 phosphate lyase (FBA2), EC 4.1.2.13
   D-Fructose 1-phosphate → Dihydroxyacetone phosphate + D-Glyceraldehyde  (cytosol)
   Genes: ABAYE2088

3. L-fuculose 1-phosphate aldolase (FCLPA), EC 4.1.2.17
   L-Fuculose 1-phosphate ⇌ Dihydroxyacetone phosphate + L-Lactaldehyde  (cytosol)
   Genes: ABAYE3670

4. Phosphomannomutase (PMANM), EC 5.4.2.8
   D-Mannose 1-phosphate ⇌ D-Mannose 6-phosphate  (cytosol)
   Genes: ABAYE2928 or ABAYE3800

5. Mannose-6-phosphate isomerase (MAN6PI), EC 5.3.1.8
   D-Mannose 6-phosphate ⇌ D-Fructose 6-phosphate  (cytosol)

6. L-sorbosone dehydrogenase (SBDH)
   NADP+ + D-Sorbitol 6-phosphate ⇌ H+ + NADPH + Sorbose 1-phosphate  (cytosol)
   Genes: ABAYE0043 or ABAYE0109 or ABAYE0479 or ABAYE1356 or ABAYE2589 or ABAYE2607 or ABAYE2613 or ABAYE2618 or ABAYE2845 or ABAYE3187 or ABAYE3378

Genes: ABAYE1613, ABAYE2088, ABAYE2928, ABAYE3800, ABAYE0043, ABAYE0109, ABAYE0479, ABAYE1356, ABAYE2589, ABAYE2607, ABAYE2613, ABAYE2618, ABAYE2845, ABAYE3187, ABAYE3378, ABAYE3670